One subsystem of Rectum.out.p_ctg.gfa.seq.fa.len.linear.fa.bin.1282 (ParkinsonLab/ChickenGIT_modeling), a genome-scale metabolic model of an organism or community that the file does not name: 5 reactions and 1 gene.
The model file names no subsystems; reactions are grouped by the subsystem or pathway that their identifiers have in BiGG, VMH, KEGG or MetaCyc, so a group may be only a fragment of its pathway.

reaction | equation | compartment | EC | gene rule | PMID
alpha-D-Glucose 1-phosphate 1,6-phosphomutase | Glucose-1-phosphate <-> D-glucose-6-phosphate | cytosol | 5.4.2.2, 2.7.5.1 | Rectum_out_p_ctg_gfa_seq_fa_len_linear_f_305369_306673 | -
D-Ribose 1,5-phosphomutase | Ribose 1-phosphate <-> ribose-5-phosphate | cytosol | 5.4.2.2, 2.7.5.1 | Rectum_out_p_ctg_gfa_seq_fa_len_linear_f_305369_306673 | -
alpha-D-Hexose 1-phosphate 1,6-phosphomutase | alpha-D-Hexose 1-phosphate <-> alpha-D-Hexose 6-phosphate | cytosol | 5.4.2.2, 2.7.5.1 | Rectum_out_p_ctg_gfa_seq_fa_len_linear_f_305369_306673 | -
alpha-D-glucose 1,6-phosphomutase | Glucose-1-phosphate <-> beta-D-Glucose 6-phosphate | cytosol | 5.4.2.2, 2.7.5.1 | Rectum_out_p_ctg_gfa_seq_fa_len_linear_f_305369_306673 | -
D-Ribose 1,5-phosphomutase | Ribose 1-phosphate <-> alpha-D-Ribose 5-phosphate | cytosol | 5.4.2.2, 2.7.5.1 | Rectum_out_p_ctg_gfa_seq_fa_len_linear_f_305369_306673 | -

Subsystem: glycogen degradation II